Flavonoid, isoflavonoid, and polyphenol metabolism in Campylobacter jejuni subsp jejuni LMG 23264
Subsystem of AGORA2 Campylobacter jejuni subsp jejuni LMG 23264, a genome-scale metabolic model of Campylobacter jejuni subsp jejuni LMG 23264, version 2.01. It holds 15 reactions and 10 genes.

1. Gamma-Coniceine reductase
   gamma-Coniceine + NADPH <-> Coniine + NADP+  (cytosol)
   Genes: WP_002874974.1

2. hydroxycinnamoyl-CoA:anthocyanidin 3,5-diglucoside 5-O-glucoside-6-O-hydroxycinnamoyltransferase
   Caffeoyl-CoA + Pelargonidin 3,5-di-beta-D-glucoside <-> CoA + H+ + Pelargonidin 3-glucoside 5-caffeoylglucoside  (cytosol)
   Genes: CJE110_RS04295

3. hydroxycinnamoyl-CoA:anthocyanidin 3,5-diglucoside 5-O-glucoside-6-O-hydroxycinnamoyltransferase
   Caffeoyl-CoA + Delphinidin 3,5-diglucoside <-> CoA + Delphinidin 3-glucoside 5-caffoyl-glucoside + H+  (cytosol)
   Genes: CJE110_RS04295

4. hydroxycinnamoyl-CoA:anthocyanidin 3,5-diglucoside 5-O-glucoside-6-O-hydroxycinnamoyltransferase
   4-coumaroyl-CoA(4-) + Pelargonidin 3,5-di-beta-D-glucoside <-> Pelargonidin 3-O-beta-D-glucoside 5-O-(6-coumaroyl-beta-D-glucoside) + CoA  (cytosol)
   Genes: CJE110_RS04295

5. hydroxycinnamoyl-CoA:anthocyanidin 3,5-diglucoside 5-O-glucoside-6-O-hydroxycinnamoyltransferase
   4-coumaroyl-CoA(4-) + Delphinidin 3,5-diglucoside <-> Delphinidin 3-O-beta-D-glucoside 5-O-(6-coumaroyl-beta-D-glucoside) + CoA  (cytosol)
   Genes: CJE110_RS04295

6. hydroxycinnamoyl-CoA:anthocyanidin 3,5-diglucoside 5-O-glucoside-6-O-hydroxycinnamoyltransferase
   Caffeoyl-CoA + Cyanin <-> Cyanidin 3-glucoside 5-caffeoylglucoside + CoA + H+  (cytosol)
   Genes: CJE110_RS04295

7. hydroxycinnamoyl-CoA:anthocyanidin 3,5-diglucoside 5-O-glucoside-6-O-hydroxycinnamoyltransferase
   4-coumaroyl-CoA(4-) + Cyanin <-> Cyanidin 3-O-beta-D-glucoside 5-O-(6-coumaroyl-beta-D-glucoside) + CoA  (cytosol)
   Genes: CJE110_RS04295

8. Malonyl-CoA:anthranilate N-malonyltransferase
   anthranilate + Malonyl-CoA <-> CoA + N-Malonylanthranilate  (cytosol)
   Genes: CJE110_RS01290 or WP_002851311.1

9. S-adenosyl-L-methionine:16-methoxy-2,3-dihydro-3-hydroxytabersonine N-methyltransferase
   16-Methoxy-2,3-dihydro-3-hydroxytabersonine + S-Adenosyl-L-methionine <-> S-Adenosyl-L-homocysteine + Deacetoxyvindoline + H+  (cytosol)
   Genes: WP_002783229.1 or CJE110_RS02020

10. S-Adenosyl-L-methionine:5,7,4-trihydroxyflavone 4-O-methyltransferase
   S-Adenosyl-L-methionine + Apigenin <-> Acacetin + S-Adenosyl-L-homocysteine + H+  (cytosol)
   Genes: CJE110_RS02600

11. (R)-mandelate:NAD+ 2-oxidoreductase
   NAD+ + (R)-Mandelate <-> Benzoylformate + H+ + NADH  (cytosol)
   Genes: CJE110_RS02350 or WP_002875384.1

12. (R)-(+)-Citronellal:NAD+ Oxidoreductase
   H2O + NAD+ + (R)-(+)-Citronellal <-> Citronellate + 2 H+ + NADH  (cytosol)
   Genes: CJE110_RS02350 or WP_002875384.1

13. (S)-(-)-Citronellal:NAD+ Oxidoreductase
   H2O + NAD+ + (S)-3,7-Dimethyloct-6-enal <-> Citronellate + 2 H+ + NADH  (cytosol)
   Genes: WP_002875384.1 or CJE110_RS02350

14. violaxanthin-neoxanthin isomerase (epoxide-opening)
   Violaxanthin <-> Neoxanthin  (cytosol)
   Genes: WP_002852934.1

15. violaxanthin-neoxanthin isomerase (epoxide-opening)
   9-cis-Neoxanthin <-> 9-cis-Violaxanthin  (cytosol)
   Genes: WP_002852934.1